Glycine, serine and threonine metabolism in Helicobacter pylori 83
Subsystem of 585538.3 (emmamglass/PATHGENN), a genome-scale metabolic model of Helicobacter pylori 83. It holds 18 reactions and 18 genes.
The model file names no subsystems; reactions are grouped by the subsystem or pathway that their identifiers have in BiGG, VMH, KEGG or MetaCyc, so a group may be only a fragment of its pathway.
Gene identifiers with a prefix, such as hpx:HMPREF0462_0584, appear to be sequence matches in KEGG and can belong to other species.

1. Homoserine Dehydrogenase (rxn27933_c), EC 1.1.1.3
   NAD + L-Homoserine <=> NADH + L-Aspartate4-semialdehyde + H+  (cytosol)
   Genes: hpx:HMPREF0462_0584

2. Homoserine Dehydrogenase (rxn27932_c), EC 1.1.1.3
   NADP + L-Homoserine <=> NADPH + H+ + L-Aspartate4-semialdehyde  (cytosol)
   Genes: hpx:HMPREF0462_0584

3. Aspartate-Semialdehyde Dehydrogenase (rxn33374_c), EC 1.2.1.11
   NADPH + H+ + 4-Phospho-L-aspartate <=> NADP + Phosphate + L-Aspartate4-semialdehyde  (cytosol)
   Genes: hpx:HMPREF0462_1201 or kci:CKCE_0405

4. Aspartate Kinase (rxn27724_c), EC 2.7.2.4
   ATP + L-Aspartate <=> 4-Phospho-L-aspartate + ADP  (cytosol)
   Genes: hpx:HMPREF0462_1243

5. Creatine amidinohydrolase (rxn01142_c), EC 3.5.3.3
   Creatine + H2O => Sarcosine + Urea  (cytosol)
   Genes: mamo:A6B35_32655 or djj:COP05_06865

6. Phosphoglycerate Dehydrogenase (rxn31801_c), EC 1.1.1.95
   NAD + 3-Phosphoglycerate <=> 3-Phosphonooxypyruvate + NADH + H+  (cytosol)
   Genes: hpx:HMPREF0462_1071

7. ATP:L-homoserine O-phosphotransferase (rxn38153_c), EC 2.7.1.39
   ATP + L-Homoserine => ADP + H+ + O-Phospho-L-homoserine  (cytosol)
   Genes: hpx:HMPREF0462_0456

8. O-Phospho-L-homoserine phospho-lyase (adding water) (rxn31088_c), EC 4.2.3.1, 4.2.99.2
   O-Phospho-L-homoserine + H2O => L-Threonine + Phosphate  (cytosol)
   Genes: hpx:HMPREF0462_0152

9. Threonine Aldolase (rxn32996_c), EC 4.1.2.5
   L-Threonine => Glycine + Acetaldehyde  (cytosol)

10. 5,10-Methylenetetrahydrofolate:glycine hydroxymethyltransferase (rxn38130_c), EC 2.1.2.1
   L-Serine + Tetrahydrofolate <=> H2O + Glycine + 5-10-Methylenetetrahydrofolate  (cytosol)
   Genes: rto:RTO_23720 or hpx:HMPREF0462_0238

11. Glycine Transaminase (rxn35212_c), EC 2.6.1.4, 2.6.1.44
   L-Glutamate + Glyoxalate <=> 2-Oxoglutarate + Glycine  (cytosol)
   Genes: psyc:DABAL43B_1131

12. Serine--Glyoxylate Aminotransferase (rxn33134_c), EC 2.6.1.45
   Glyoxalate + L-Serine <=> Glycine + Hydroxypyruvate  (cytosol)
   Genes: psyc:DABAL43B_1131

13. D-Glycerate Dehydrogenase (rxn27943_c), EC 1.1.1.26, 1.1.1.29, 1.1.1.81
   Glycerate + NAD <=> Hydroxypyruvate + NADH + H+  (cytosol)
   Genes: hpx:HMPREF0462_0150

14. Serine--Pyruvate Aminotransferase (rxn33642_c), EC 2.6.1.51
   Pyruvate + L-Serine <=> L-Alanine + Hydroxypyruvate  (cytosol)
   Genes: psyc:DABAL43B_1131

15. L-O-Phosphoserine phosphohydrolase (rxn30983_c), EC 3.1.3.3
   phosphoserine + H2O => Phosphate + L-Serine  (cytosol)
   Genes: hpx:HMPREF0462_0711

16. Tryptophan Synthase (rxn33994_c), EC 4.2.1.20
   L-Serine + Indoleglycerol phosphate <=> H2O + L-Tryptophan + Glyceraldehyde3-phosphate  (cytosol)
   Genes: hpx:HMPREF0462_1294 or hpx:HMPREF0462_1293

17. Cdp-Diacylglycerol:L-Serine 3-Phosphatidyltransferase (rxn06044_c), EC 2.7.8.8
   L-Serine + CDP-diacylglycerol <=> CMP + H+ + ps_BS  (cytosol)
   Genes: hhq:HPSH169_02065

18. L-Serine Ammonia-Lyase (rxn32961_c), EC 4.2.1.13, 4.3.1.17, 4.3.1.19
   L-Serine => NH3 + Pyruvate  (cytosol)
   Genes: hpx:HMPREF0462_0186

Genes: hpx:HMPREF0462_0584, hpx:HMPREF0462_1243, hpx:HMPREF0462_1201, kci:CKCE_0405, mamo:A6B35_32655, djj:COP05_06865, hpx:HMPREF0462_1294, hpx:HMPREF0462_1293, rto:RTO_23720, hpx:HMPREF0462_0238, hhq:HPSH169_02065, hpx:HMPREF0462_0152, hpx:HMPREF0462_1071, hpx:HMPREF0462_0456, hpx:HMPREF0462_0186, hpx:HMPREF0462_0150, hpx:HMPREF0462_0711, psyc:DABAL43B_1131